Transport, extracellular in Streptococcus pneumoniae GA44288
Subsystem of AGORA2 Streptococcus pneumoniae GA44288, a genome-scale metabolic model of Streptococcus pneumoniae GA44288, version 2.01. It holds 142 reactions and 109 genes.

reaction | equation | compartment | EC | gene rule | PMID
4ABZt2: 4-aminobenzoic acid transport via proton symport | 4-Aminobenzoate [extracellular space] + proton [extracellular space] -> 4-Aminobenzoate [cytosol] + proton [cytosol] | several | - | - | -
ACALDt: Acetaldehyde Reversible Transport | Acetaldehyde [extracellular space] <-> Acetaldehyde [cytosol] | several | - | - | -
ACGAMt2: N-acetylglucosamine transport via proton symport irreversible | N-acetyl-D-glucosamine [extracellular space] + proton [extracellular space] -> N-acetyl-D-glucosamine [cytosol] + proton [cytosol] | several | - | - | -
ACGApts: N-Acetyl-D-glucosamine transport via PEP:Pyr PTS | N-acetyl-D-glucosamine [extracellular space] + Phosphoenolpyruvate [cytosol] -> N-acetyl-D-glucosamine 6-phosphate(2-) [cytosol] + Pyruvate [cytosol] | several | 2.7.1.69 | unknown gene and SPAR81_RS08765 and SPAR81_RS10730 and SPAR81_RS10730 | -
ACNAMabc: N-acetylneuraminic acid uptake via ABC transporter | N-acetylneuraminate [extracellular space] + ATP [cytosol] + Water [cytosol] -> N-acetylneuraminate [cytosol] + ADP [cytosol] + proton [cytosol] + hydrogenphosphate [cytosol] | several | - | - | -
ACtr: acetate transporter | Acetate [extracellular space] <-> Acetate [cytosol] | several | - | - | -
ADEt2: adenine transport in via proton symport | Adenine [extracellular space] + proton [extracellular space] -> Adenine [cytosol] + proton [cytosol] | several | - | - | -
ALAASPabc: L-alanyl-L-aspartate transport via ABC system | L-alanyl-L-aspartate [extracellular space] + ATP [cytosol] + Water [cytosol] -> ADP [cytosol] + L-alanyl-L-aspartate [cytosol] + proton [cytosol] + hydrogenphosphate [cytosol] | several | - | SPAR81_RS11610 or SPAR81_RS11620 or SPAR81_RS11615 or (SPAR81_RS11630 or SPAR81_RS04920 or SPAR81_RS09965 or SPAR81_RS14065 or SPAR81_RS07350) | -
ALAGLNabc: L-alanyl-L-glutamine transport via ABC system | L-alanyl-L-glutamine [extracellular space] + ATP [cytosol] + Water [cytosol] -> ADP [cytosol] + L-alanyl-L-glutamine [cytosol] + proton [cytosol] + hydrogenphosphate [cytosol] | several | - | SPAR81_RS11610 or SPAR81_RS11620 or SPAR81_RS11615 or (SPAR81_RS14065 or SPAR81_RS07350 or SPAR81_RS11630 or SPAR81_RS09965 or SPAR81_RS04920) | -
ALAGLUabc: L-alanyl-L-glutamate transport via ABC system | L-alanyl-L-glutamate [extracellular space] + ATP [cytosol] + Water [cytosol] -> ADP [cytosol] + L-alanyl-L-glutamate [cytosol] + proton [cytosol] + hydrogenphosphate [cytosol] | several | - | SPAR81_RS11610 or SPAR81_RS11620 or SPAR81_RS11615 or (SPAR81_RS07350 or SPAR81_RS14065 or SPAR81_RS04920 or SPAR81_RS09965 or SPAR81_RS11630) | -
ALAGLYabc: L-alanylglycine transport via ABC system | L-alanylglycine [extracellular space] + ATP [cytosol] + Water [cytosol] -> ADP [cytosol] + L-alanylglycine [cytosol] + proton [cytosol] + hydrogenphosphate [cytosol] | several | - | SPAR81_RS11610 or SPAR81_RS11620 or SPAR81_RS11615 or (SPAR81_RS07350 or SPAR81_RS14065 or SPAR81_RS09965 or SPAR81_RS04920 or SPAR81_RS11630) | -
ALAHISabc: L-alanyl-L-histidine transport via ABC system | L-alanyl-L-histidine [extracellular space] + ATP [cytosol] + Water [cytosol] -> ADP [cytosol] + L-alanyl-L-histidine [cytosol] + proton [cytosol] + hydrogenphosphate [cytosol] | several | - | SPAR81_RS11610 or SPAR81_RS11620 or SPAR81_RS11615 or (SPAR81_RS11630 or SPAR81_RS04920 or SPAR81_RS09965 or SPAR81_RS14065 or SPAR81_RS07350) | -
ALALEUabc: L-alanyl-L-leucine transport via ABC system | L-alanyl-L-leucine [extracellular space] + ATP [cytosol] + Water [cytosol] -> ADP [cytosol] + L-alanyl-L-leucine [cytosol] + proton [cytosol] + hydrogenphosphate [cytosol] | several | - | SPAR81_RS11610 or SPAR81_RS11620 or SPAR81_RS11615 or (SPAR81_RS09965 or SPAR81_RS04920 or SPAR81_RS11630 or SPAR81_RS07350 or SPAR81_RS14065) | -
ALATHRabc: L-alanyl-L-threonine transport via ABC system | L-alanyl-L-threonine [extracellular space] + ATP [cytosol] + Water [cytosol] -> ADP [cytosol] + L-alanyl-L-threonine [cytosol] + proton [cytosol] + hydrogenphosphate [cytosol] | several | - | SPAR81_RS11610 or SPAR81_RS11620 or SPAR81_RS11615 or (SPAR81_RS07350 or SPAR81_RS14065 or SPAR81_RS04920 or SPAR81_RS09965 or SPAR81_RS11630) | -
ALAt2r: L-Alanine Reversible Transport via Proton Symport | L-alanine [extracellular space] + proton [extracellular space] <-> L-alanine [cytosol] + proton [cytosol] | several | - | - | -
ARBTpts: arbutin transport via PEP:Pyr PTS | Arbutin [extracellular space] + Phosphoenolpyruvate [cytosol] -> Arbutin 6-phosphate [cytosol] + Pyruvate [cytosol] | several | - | unknown gene and SPAR81_RS08765 and unknown genes | -
ARBabc: L-arabinose transport via ABC system | L-arabinose [extracellular space] + ATP [cytosol] + Water [cytosol] -> ADP [cytosol] + L-arabinose [cytosol] + proton [cytosol] + hydrogenphosphate [cytosol] | several | 3.6.3.17 | ((SPAR81_RS11650 or SPAR81_RS11200) and (SPAR81_RS11655 or SPAR81_RS03655) and SPAR81_RS11660) or SPAR81_RS10240 | -
ARGabc: L-arginine transport via ABC system | L-arginine [extracellular space] + ATP [cytosol] + Water [cytosol] -> ADP [cytosol] + L-arginine [cytosol] + proton [cytosol] + hydrogenphosphate [cytosol] | several | 3.6.3.21 | 760822.3.842_30.peg | -
r1667: Y+Lat2 Utilized Transport | L-arginine [extracellular space] + Ornithine [cytosol] <-> L-arginine [cytosol] + Ornithine [extracellular space] | several | - | 760822.3.2062.peg | -
ARGt2: L arginine transport in via proton symport | L-arginine [extracellular space] + proton [extracellular space] -> L-arginine [cytosol] + proton [cytosol] | several | - | - | -
ASNt2r: L-asparagine reversible transport via proton symport | L-asparagine [extracellular space] + proton [extracellular space] <-> L-asparagine [cytosol] + proton [cytosol] | several | - | - | -
ASPt2r: L-aspartate reversible transport via proton symport | L-aspartate [extracellular space] + proton [extracellular space] <-> L-aspartate [cytosol] + proton [cytosol] | several | - | - | -
BTNabc: Biotin transport via ABC system | ATP [cytosol] + Biotin [extracellular space] + Water [cytosol] -> ADP [cytosol] + Biotin [cytosol] + proton [cytosol] + hydrogenphosphate [cytosol] | several | - | 760822.3.1367_16.peg | -
CAt4i: Calcium transport via proton antiport, irreversible | calcium(2+) [extracellular space] + proton [cytosol] -> calcium(2+) [cytosol] + proton [extracellular space] | several | - | - | -
CD2abc1: cadmium transport out via ABC system | ATP [cytosol] + Cadmium [cytosol] + Water [cytosol] -> ADP [cytosol] + Cadmium [extracellular space] + proton [cytosol] + hydrogenphosphate [cytosol] | several | 3.6.3.3, 3.6.3.46 | SPAR81_RS06510 or SPAR81_RS13005 | -
CD2t6r: cadmium transport out via antiport, reversible | Cadmium [cytosol] + proton [extracellular space] + potassium [extracellular space] <-> Cadmium [extracellular space] + proton [cytosol] + potassium [cytosol] | several | - | SPAR81_RS11460 | -
Kt1r: potassium transport via uniport reversible (facilitated diffusion) | potassium [extracellular space] <-> potassium [cytosol] | several | - | - | -
Kt3: potassium proton antiporter irreversible | proton [extracellular space] + potassium [cytosol] -> proton [cytosol] + potassium [extracellular space] | several | - | (SPAR81_RS05420 or SPAR81_RS03595) or (SPAR81_RS05425 or SPAR81_RS03600) | -
ZN2t4: Zinc transport out via antiport | proton [extracellular space] + potassium [extracellular space] + Zinc [cytosol] <-> proton [cytosol] + potassium [cytosol] + Zinc [extracellular space] | several | - | SPAR81_RS11460 | -
ZNabc: zinc transport via ABC system | ATP [cytosol] + Water [cytosol] + Zinc [extracellular space] -> ADP [cytosol] + proton [cytosol] + hydrogenphosphate [cytosol] + Zinc [cytosol] | several | 3.6.3.5 | SPAR81_RS13360 and unknown gene and SPAR81_RS13365 | -
CELBpts: cellobiose transport via PEPPyr PTS | cellobiose [extracellular space] + Phosphoenolpyruvate [cytosol] -> 6-Phospho-beta-D-glucosyl-(1,4)-D-glucose [cytosol] + Pyruvate [cytosol] | several | - | ((SPAR81_RS12530 or SPAR81_RS05395 or SPAR81_RS04470) and (SPAR81_RS04460 or SPAR81_RS12540)) or (SPAR81_RS04465 or SPAR81_RS12535) | -
CGLYabc: L-cysteinylglycine transport via ABC system | ATP [cytosol] + L-cysteinylglycine [extracellular space] + Water [cytosol] -> ADP [cytosol] + L-cysteinylglycine [cytosol] + proton [cytosol] + hydrogenphosphate [cytosol] | several | - | SPAR81_RS11610 or SPAR81_RS11620 or SPAR81_RS11615 or (SPAR81_RS04920 or SPAR81_RS09965 or SPAR81_RS11630 or SPAR81_RS07350 or SPAR81_RS14065) | -
CO2t: CO2 Transporter via Diffusion | Carbon dioxide [extracellular space] <-> Carbon dioxide [cytosol] | several | - | - | -
COBALTt5: cobalt transport in/out via permease (no H+) | Co2+ [cytosol] <-> Co2+ [extracellular space] | several | - | SPAR81_RS04100 or SPAR81_RS11050 | -
CYSabc: L-cysteine transport via ABC system | ATP [cytosol] + L-cysteine [extracellular space] + Water [cytosol] -> ADP [cytosol] + L-cysteine [cytosol] + proton [cytosol] + hydrogenphosphate [cytosol] | several | 3.6.3.21 | 760822.3.153_19.peg or 760822.3.593_19.peg | -
DAPabc: M-diaminopimelic acid ABC transport | meso-2,6-Diaminoheptanedioate [extracellular space] + ATP [cytosol] + Water [cytosol] -> meso-2,6-Diaminoheptanedioate [cytosol] + ADP [cytosol] + proton [cytosol] + hydrogenphosphate [cytosol] | several | - | - | -
DFDCYTDabc: Gemcitabine (2,2-difluorodeoxycytidine) Purine nucleoside ABC transporter | ATP [cytosol] + Gemcitabine [extracellular space] + Water [cytosol] -> ADP [cytosol] + Gemcitabine [cytosol] + proton [cytosol] + hydrogenphosphate [cytosol] | several | - | 760822.3.865_23.peg or 760822.3.866_24.peg or 760822.3.867_25.peg | -
DFDURIte: 2,2-Difluorodeoxyuridine export | 2,2-Difluorodeoxyuridine [cytosol] -> 2,2-Difluorodeoxyuridine [extracellular space] | several | - | 760822.3.865_23.peg or 760822.3.866_24.peg or 760822.3.867_25.peg | -
ETOHt2r: ethanol reversible transport via proton symport | Ethanol [extracellular space] + proton [extracellular space] <-> Ethanol [cytosol] + proton [cytosol] | several | - | - | -
FE2abc: iron (II) transport via ABC system | ATP [cytosol] + Fe2+ [extracellular space] + Water [cytosol] -> ADP [cytosol] + Fe2+ [cytosol] + proton [cytosol] + hydrogenphosphate [cytosol] | several | - | - | -
FE3abc: iron (III) transport via ABC system | ATP [cytosol] + Fe3+ [extracellular space] + Water [cytosol] -> ADP [cytosol] + Fe3+ [cytosol] + proton [cytosol] + hydrogenphosphate [cytosol] | several | 3.6.3.30 | - | -
FOLABCCte: Folate Transport by ABCa11 | ATP [cytosol] + Folate [cytosol] + Water [cytosol] -> ADP [cytosol] + Folate [extracellular space] + proton [cytosol] + hydrogenphosphate [cytosol] | several | - | 760822.3.2137_27.peg | -
FORt: formate transport via diffusion | Formate [extracellular space] <-> Formate [cytosol] | several | - | - | -
FRUpts: D-fructose transport via PEP:Pyr PTS | D-Fructose [extracellular space] + Phosphoenolpyruvate [cytosol] -> D-Fructose 1-phosphate [cytosol] + Pyruvate [cytosol] | several | - | (SPAR81_RS07450 or SPAR81_RS10405) and (SPAR81_RS07450 or SPAR81_RS10405) and SPAR81_RS08765 and unknown gene and (SPAR81_RS07450 or SPAR81_RS10405) | -
FRUt1r: Transport of D-Fructose via Uniport | D-Fructose [extracellular space] <-> D-Fructose [cytosol] | several | - | - | -
GALTpts: Galactitol transport via PEP:Pyr PTS | galactitol [extracellular space] + Phosphoenolpyruvate [cytosol] -> Galactitol 1-phosphate [cytosol] + Pyruvate [cytosol] | several | - | unknown genes and SPAR81_RS08765 and unknown gene | -
GALabc: D-galactose transport via ABC system | ATP [cytosol] + D-Galactose [extracellular space] + Water [cytosol] -> ADP [cytosol] + D-Galactose [cytosol] + proton [cytosol] + hydrogenphosphate [cytosol] | several | 3.6.3.17 | - | -
GAMpts: D-glucosamine transport via PEP:Pyr PTS | D-Glucosamine [extracellular space] + Phosphoenolpyruvate [cytosol] -> D-Glucosamine 6-phosphate [cytosol] + Pyruvate [cytosol] | several | - | unknown gene and SPAR81_RS08765 | -
GCALDt: Glycoaldehydye reversible transport | glycolaldehyde [extracellular space] <-> glycolaldehyde [cytosol] | several | - | - | -
GLCURt2r: glucuronate transport in via proton symport | D-glucuronate [extracellular space] + proton [extracellular space] <-> D-glucuronate [cytosol] + proton [cytosol] | several | - | - | -
GLCabc: D-glucose transport via ABC system | ATP [cytosol] + D-glucose [extracellular space] + Water [cytosol] -> ADP [cytosol] + D-glucose [cytosol] + proton [cytosol] + hydrogenphosphate [cytosol] | several | 3.6.3.17 | (SPAR81_RS11660 and (SPAR81_RS03655 or SPAR81_RS11655) and (SPAR81_RS11650 or SPAR81_RS11200)) or SPAR81_RS10240 | -
GLCpts: D-glucose transport via PEP:Pyr PTS | D-glucose [extracellular space] + Phosphoenolpyruvate [cytosol] -> D-Glucose 6-phosphate [cytosol] + Pyruvate [cytosol] | several | - | (SPAR81_RS08765 and unknown genes or (SPAR81_RS06640 and SPAR81_RS06640) | -
GLUt2r: L-glutamate transport via proton symport, reversible | L-glutamate [extracellular space] + proton [extracellular space] <-> L-glutamate [cytosol] + proton [cytosol] | several | - | - | -
GLYASNabc: Glycyl-L-asparagine transport via ABC system | ATP [cytosol] + Glycyl-L-asparagine [extracellular space] + Water [cytosol] -> ADP [cytosol] + Glycyl-L-asparagine [cytosol] + proton [cytosol] + hydrogenphosphate [cytosol] | several | - | SPAR81_RS11610 or SPAR81_RS11620 or SPAR81_RS11615 or (SPAR81_RS07350 or SPAR81_RS14065 or SPAR81_RS09965 or SPAR81_RS04920 or SPAR81_RS11630) | -
GLYASPabc: Glycyl-L-aspartate transport via ABC system | ATP [cytosol] + Glycyl-L-aspartate [extracellular space] + Water [cytosol] -> ADP [cytosol] + Glycyl-L-aspartate [cytosol] + proton [cytosol] + hydrogenphosphate [cytosol] | several | - | SPAR81_RS11610 or SPAR81_RS11620 or SPAR81_RS11615 or (SPAR81_RS07350 or SPAR81_RS14065 or SPAR81_RS04920 or SPAR81_RS09965 or SPAR81_RS11630) | -
GLYBabc: Glycine betaine transport via ABC system | ATP [cytosol] + glycine betaine [extracellular space] + Water [cytosol] -> ADP [cytosol] + glycine betaine [cytosol] + proton [cytosol] + hydrogenphosphate [cytosol] | several | - | SPAR81_RS11480 | -
GLYCYSabc: Gly-Cys ABC transporter | ATP [cytosol] + Gly-Cys [extracellular space] + Water [cytosol] -> ADP [cytosol] + Gly-Cys [cytosol] + proton [cytosol] + hydrogenphosphate [cytosol] | several | - | SPAR81_RS11610 or SPAR81_RS11620 or SPAR81_RS11615 or (SPAR81_RS14065 or SPAR81_RS07350 or SPAR81_RS11630 or SPAR81_RS09965 or SPAR81_RS04920) | -
GLYCt: Glycerol Transport via Channel | Glycerol [cytosol] <-> Glycerol [extracellular space] | several | - | SPAR81_RS13425 | -
GLYGLNabc: Glycyl-L-glutamine transport via ABC system | ATP [cytosol] + Glycyl-L-glutamine [extracellular space] + Water [cytosol] -> ADP [cytosol] + Glycyl-L-glutamine [cytosol] + proton [cytosol] + hydrogenphosphate [cytosol] | several | - | SPAR81_RS11610 or SPAR81_RS11620 or SPAR81_RS11615 or (SPAR81_RS04920 or SPAR81_RS09965 or SPAR81_RS11630 or SPAR81_RS07350 or SPAR81_RS14065) | -
GLYGLUabc: Glycyl-L-glutamate transport via ABC system | ATP [cytosol] + Glycyl-L-glutamate [extracellular space] + Water [cytosol] -> ADP [cytosol] + Glycyl-L-glutamate [cytosol] + proton [cytosol] + hydrogenphosphate [cytosol] | several | - | SPAR81_RS11610 or SPAR81_RS11620 or SPAR81_RS11615 or (SPAR81_RS04920 or SPAR81_RS09965 or SPAR81_RS11630 or SPAR81_RS07350 or SPAR81_RS14065) | -
GLYLEUPEPT1tc: Transport of Glycylleucine by the Apical Pept1 Amino Acid Transporters | Glycylleucine [extracellular space] + proton [extracellular space] -> Glycylleucine [cytosol] + proton [cytosol] | several | - | SPAR81_RS11610 or SPAR81_RS11620 or SPAR81_RS11615 or (SPAR81_RS11630 or SPAR81_RS04920 or SPAR81_RS09965 or SPAR81_RS14065 or SPAR81_RS07350) | -
GLYMETabc: Glycyl-L-methionine transport via ABC system | ATP [cytosol] + Glycyl-L-methionine [extracellular space] + Water [cytosol] -> ADP [cytosol] + Glycyl-L-methionine [cytosol] + proton [cytosol] + hydrogenphosphate [cytosol] | several | - | SPAR81_RS11610 or SPAR81_RS11620 or SPAR81_RS11615 or (SPAR81_RS11630 or SPAR81_RS09965 or SPAR81_RS04920 or SPAR81_RS14065 or SPAR81_RS07350) | -
GLYPHEabc: Glycyl-L-phenylalanine transport via ABC system | ATP [cytosol] + Glycylphenylalanine [extracellular space] + Water [cytosol] -> ADP [cytosol] + Glycylphenylalanine [cytosol] + proton [cytosol] + hydrogenphosphate [cytosol] | several | - | SPAR81_RS11610 or SPAR81_RS11620 or SPAR81_RS11615 or (SPAR81_RS11630 or SPAR81_RS04920 or SPAR81_RS09965 or SPAR81_RS14065 or SPAR81_RS07350) | -
GLYPROabc: Glycyl-L-proline transport via ABC system | ATP [cytosol] + Glycylproline [extracellular space] + Water [cytosol] -> ADP [cytosol] + Glycylproline [cytosol] + proton [cytosol] + hydrogenphosphate [cytosol] | several | - | SPAR81_RS11610 or SPAR81_RS11620 or SPAR81_RS11615 or (SPAR81_RS11630 or SPAR81_RS04920 or SPAR81_RS09965 or SPAR81_RS14065 or SPAR81_RS07350) | -
GLYTYRabc: Glycyl-L-tyrosine transport via ABC system | ATP [cytosol] + Glycyl-L-tyrosine [extracellular space] + Water [cytosol] -> ADP [cytosol] + Glycyl-L-tyrosine [cytosol] + proton [cytosol] + hydrogenphosphate [cytosol] | several | - | SPAR81_RS11610 or SPAR81_RS11620 or SPAR81_RS11615 or (SPAR81_RS09965 or SPAR81_RS04920 or SPAR81_RS11630 or SPAR81_RS07350 or SPAR81_RS14065) | -
H2Ot: H2O Transport via Diffusion | Water [extracellular space] <-> Water [cytosol] | several | - | - | -
HEMEti: Heme transport via ABC system | ATP [cytosol] + Water [cytosol] + Protoheme [extracellular space] -> ADP [cytosol] + proton [cytosol] + Protoheme [cytosol] + hydrogenphosphate [cytosol] | several | 3.6.3.41 | - | -
HG2abc: Mercury (Hg+2) ABC transporter | ATP [cytosol] + Water [cytosol] + Hg2+ [cytosol] -> ADP [cytosol] + proton [cytosol] + Hg2+ [extracellular space] + hydrogenphosphate [cytosol] | several | - | SPAR81_RS06510 or SPAR81_RS13005 | -
HISt2r: L-histidine reversible transport via proton symport | proton [extracellular space] + L-histidine [extracellular space] <-> proton [cytosol] + L-histidine [cytosol] | several | - | - | -
HMPyrABC: Hydroxymethylpyrimidine transport via ABC | 4-Amino-5-hydroxymethyl-2-methylpyrimidine [extracellular space] + ATP [cytosol] + Water [cytosol] -> 4-Amino-5-hydroxymethyl-2-methylpyrimidine [cytosol] + ADP [cytosol] + proton [cytosol] + hydrogenphosphate [cytosol] | several | - | 760822.3.685_26.peg or 760822.3.686_29.peg or 760822.3.687_28.peg | -
ILEabc: L-isoleucine transport via ABC system | ATP [cytosol] + Water [cytosol] + L-isoleucine [extracellular space] -> ADP [cytosol] + proton [cytosol] + L-isoleucine [cytosol] + hydrogenphosphate [cytosol] | several | - | 760822.3.714_22.peg or 760822.3.716_23.peg or 760822.3.717_26.peg or 760822.3.718_25.peg or 760822.3.719_24.peg | -
ILEtec: Transport of L-Isoleucine  via Diffusion | L-isoleucine [extracellular space] <-> L-isoleucine [cytosol] | several | - | 760822.3.151_29.peg | -
ILEt2: L isoleucine transport in via proton symport | proton [extracellular space] + L-isoleucine [extracellular space] -> proton [cytosol] + L-isoleucine [cytosol] | several | - | SPAR81_RS06060 | -
ILEt4: Transport of L-Isoleucine  via Sodium Symport | L-isoleucine [extracellular space] + Sodium [extracellular space] -> L-isoleucine [cytosol] + Sodium [cytosol] | several | - | 760822.3.600_27.peg | -
INULINabc: Inulin import through ABC transport system | ATP [cytosol] + Water [cytosol] + Chicory inulin [extracellular space] -> ADP [cytosol] + proton [cytosol] + Chicory inulin [cytosol] + hydrogenphosphate [cytosol] | several | - | - | -
LACpts: Lactose transport via PEP:Pyr PTS | Lactose [extracellular space] + Phosphoenolpyruvate [cytosol] -> Lactose 6-phosphate [cytosol] + Pyruvate [cytosol] | several | 2.8.3.1 | (SPAR81_RS08805 or SPAR81_RS05415) or (SPAR81_RS08810 or SPAR81_RS05405) or (SPAR81_RS05415 or SPAR81_RS08805) | -
LEUabc: L-leucine transport via ABC system | ATP [cytosol] + Water [cytosol] + L-leucine [extracellular space] -> ADP [cytosol] + proton [cytosol] + L-leucine [cytosol] + hydrogenphosphate [cytosol] | several | - | 760822.3.714_22.peg or 760822.3.716_23.peg or 760822.3.717_26.peg or 760822.3.718_25.peg or 760822.3.719_24.peg | -
LEUt2r: L-leucine reversible transport via proton symport | proton [extracellular space] + L-leucine [extracellular space] <-> proton [cytosol] + L-leucine [cytosol] | several | - | SPAR81_RS06060 | -
LEUt4: Transport of L-Leucine via Sodium Symport | L-leucine [extracellular space] + Sodium [extracellular space] -> L-leucine [cytosol] + Sodium [cytosol] | several | - | 760822.3.600_27.peg | -
LYSt2r: L-lysine reversible transport via proton symport | proton [extracellular space] + L-lysine [extracellular space] <-> proton [cytosol] + L-lysine [cytosol] | several | - | 760822.3.437_23.peg or 760822.3.438_27.peg | -
L_LACt2r: L-Lactate Reversible Transport via Proton Symport | proton [extracellular space] + L-lactate [extracellular space] <-> proton [cytosol] + L-lactate [cytosol] | several | - | - | -
MALTHXabc: maltohexaose transport via ABC system | ATP [cytosol] + Water [cytosol] + Maltohexaose [extracellular space] -> ADP [cytosol] + proton [cytosol] + Maltohexaose [cytosol] + hydrogenphosphate [cytosol] | several | - | SPAR81_RS13045 or SPAR81_RS13050 or SPAR81_RS13040 | -
MALTTRabc: Maltotriose transport via ABC system | ATP [cytosol] + Water [cytosol] + maltotriose [extracellular space] -> ADP [cytosol] + proton [cytosol] + maltotriose [cytosol] + hydrogenphosphate [cytosol] | several | 3.6.3 | unknown gene and SPAR81_RS13045 and SPAR81_RS13040 and SPAR81_RS13050 | -
MALTabc: maltose transport via ABC system | ATP [cytosol] + Water [cytosol] + Maltose [extracellular space] -> ADP [cytosol] + proton [cytosol] + Maltose [cytosol] + hydrogenphosphate [cytosol] | several | 3.6.3.19 | (SPAR81_RS11660 and (SPAR81_RS11650 or SPAR81_RS11200) and (SPAR81_RS03655 or SPAR81_RS11655)) or SPAR81_RS10240 or (SPAR81_RS13045 and SPAR81_RS13040 and SPAR81_RS13050) | -
MALTpts: maltose transport via PEP:Pyr PTS | Maltose [extracellular space] + Phosphoenolpyruvate [cytosol] -> Maltose 6-phosphate [cytosol] + Pyruvate [cytosol] | several | - | SPAR81_RS06640 and unknown gene and SPAR81_RS06640 and SPAR81_RS08765 | -
MANTRabc: mannotriose transport via ABC transporter | ATP [cytosol] + Water [cytosol] + mannotriose (beta-1,4) [extracellular space] -> ADP [cytosol] + proton [cytosol] + mannotriose (beta-1,4) [cytosol] + hydrogenphosphate [cytosol] | several | - | - | -
MANpts: D-mannose transport via PEP:Pyr PTS | D-Mannose [extracellular space] + Phosphoenolpyruvate [cytosol] -> D-Mannose 6-phosphate [cytosol] + Pyruvate [cytosol] | several | - | (SPAR81_RS04625 or SPAR81_RS13315) or (unknown gene and SPAR81_RS04635 and SPAR81_RS08765 and SPAR81_RS04635 and (SPAR81_RS13320 or SPAR81_RS04630)) | -
METALAabc: L-methionyl-L-alanine transport via ABC system | ATP [cytosol] + Water [cytosol] + L-methionyl-L-alanine [extracellular space] -> ADP [cytosol] + proton [cytosol] + L-methionyl-L-alanine [cytosol] + hydrogenphosphate [cytosol] | several | - | SPAR81_RS11610 or SPAR81_RS11620 or SPAR81_RS11615 or (SPAR81_RS04920 or SPAR81_RS09965 or SPAR81_RS11630 or SPAR81_RS07350 or SPAR81_RS14065) | -
METDabc: D-methionine transport via ABC system | ATP [cytosol] + Water [cytosol] + D-Methionine [extracellular space] -> ADP [cytosol] + proton [cytosol] + D-Methionine [cytosol] + hydrogenphosphate [cytosol] | several | - | SPAR81_RS03985 and SPAR81_RS04000 and unknown gene | -
METSOX1abc: L-methionine S-oxide transport via ABC system | ATP [cytosol] + Water [cytosol] + L-Methionine Sulfoxide [extracellular space] -> ADP [cytosol] + proton [cytosol] + L-Methionine Sulfoxide [cytosol] + hydrogenphosphate [cytosol] | several | - | unknown gene and SPAR81_RS04000 and SPAR81_RS03985 | -
METSOX2abc: L-methionine R-oxide transport via ABC system | ATP [cytosol] + Water [cytosol] + L-methionine-R-sulfoxide [extracellular space] -> ADP [cytosol] + proton [cytosol] + L-methionine-R-sulfoxide [cytosol] + hydrogenphosphate [cytosol] | several | - | SPAR81_RS04000 and unknown gene and SPAR81_RS03985 | -
METabc: L-methionine transport via ABC system | ATP [cytosol] + Water [cytosol] + L-methionine [extracellular space] -> ADP [cytosol] + proton [cytosol] + L-methionine [cytosol] + hydrogenphosphate [cytosol] | several | - | 760822.3.154_25.peg or 760822.3.157_24.peg or 760822.3.1867_23.peg or 760822.3.468_26.peg or 760822.3.470_27.peg or 760822.3.471_28.peg | -
MK7te: Menaquinone secretion (menaquinone 7) | Menaquinone 7 [extracellular space] -> Menaquinone 7 [cytosol] | several | - | - | -
MNLpts: mannitol transport via PEP:Pyr PTS | D-Mannitol [extracellular space] + Phosphoenolpyruvate [cytosol] -> D-Mannitol 1-phosphate [cytosol] + Pyruvate [cytosol] | several | - | unknown genes and SPAR81_RS08765 and unknown genes | -
MNabc: manganese transport via ABC system | ATP [cytosol] + Water [cytosol] + Mn2+ [extracellular space] -> ADP [cytosol] + proton [cytosol] + Mn2+ [cytosol] + hydrogenphosphate [cytosol] | several | 3.6.3.35 | SPAR81_RS10570 and SPAR81_RS10560 and unknown gene and SPAR81_RS10565 | -
NACabc: Nicotinic acid transport in via ABC transporter | ATP [cytosol] + Water [cytosol] + Nicotinate [extracellular space] -> ADP [cytosol] + proton [cytosol] + Nicotinate [cytosol] + hydrogenphosphate [cytosol] | several | - | 760822.3.1220.peg | -
NAt3_1: Sodium Proton Antiporter (H:Na Is 1:1) | proton [extracellular space] + Sodium [cytosol] <-> proton [cytosol] + Sodium [extracellular space] | several | - | SPAR81_RS06185 or (SPAR81_RS06185 and unknown gene) | -
NCAMt2r: Nicotinamide transport by proton symport reversible | proton [cytosol] + Nicotinamide [cytosol] <-> proton [extracellular space] + Nicotinamide [extracellular space] | several | - | - | -
NH4tb: Transport of Ammonium ion | Ammonium [extracellular space] <-> Ammonium [cytosol] | several | 3.2.1.18 | - | -
NMNP: NMN permease | NMN [extracellular space] -> NMN [cytosol] | several | - | 760822.3.1736_8.peg | -
O2t5i: O2 transport in via diffusion | O2 [extracellular space] -> O2 [cytosol] | several | - | - | -
PBt: Lead (Pb+2) ABC transporter | ATP [cytosol] + Water [cytosol] + Lead [cytosol] -> ADP [cytosol] + proton [cytosol] + Lead [extracellular space] + hydrogenphosphate [cytosol] | several | - | SPAR81_RS13005 or SPAR81_RS06510 | -
PIabc: phosphate transport via ABC system | ATP [cytosol] + Water [cytosol] + hydrogenphosphate [extracellular space] -> ADP [cytosol] + proton [cytosol] + 2 hydrogenphosphate [cytosol] | several | 3.6.3.27 | (SPAR81_RS09590 or SPAR81_RS12935) and (SPAR81_RS12930 or SPAR81_RS09595) and (SPAR81_RS12940 or SPAR81_RS09580 or SPAR81_RS09585) and (SPAR81_RS12925 or SPAR81_RS09600) | -
PIt7ir | 3 Sodium [extracellular space] + hydrogenphosphate [extracellular space] -> 3 Sodium [cytosol] + hydrogenphosphate [cytosol] | several | - | SPAR81_RS05490 | -
PNTOabc: Pantothenate transport via ECF transporter | ATP [cytosol] + Water [cytosol] + (R)-Pantothenate [extracellular space] -> ADP [cytosol] + proton [cytosol] + hydrogenphosphate [cytosol] + (R)-Pantothenate [cytosol] | several | - | - | -
PROabc: L-proline transport via ABC system | ATP [cytosol] + Water [cytosol] + L-proline [extracellular space] -> ADP [cytosol] + proton [cytosol] + hydrogenphosphate [cytosol] + L-proline [cytosol] | several | - | SPAR81_RS11480 | -
PTRCabc: Putrescine-ABC transport | ATP [cytosol] + Water [cytosol] + Putrescine [extracellular space] -> ADP [cytosol] + proton [cytosol] + hydrogenphosphate [cytosol] + Putrescine [cytosol] | several | 3.6.3.31 | unknown gene and SPAR81_RS09535 and unknown gene and SPAR81_RS09545 and unknown gene and SPAR81_RS09530 and SPAR81_RS09540 | -
PYDXNabc: Pyridoxine transport via ECF transporter | ATP [cytosol] + Water [cytosol] + Pyridoxine [extracellular space] -> ADP [cytosol] + proton [cytosol] + hydrogenphosphate [cytosol] + Pyridoxine [cytosol] | several | - | 760822.3.1484_18.peg | -
Q8abc: Ubiquinone-8 uptake via ABC transporter | ATP [cytosol] + Water [cytosol] + Ubiquinone-8 [extracellular space] -> ADP [cytosol] + proton [cytosol] + hydrogenphosphate [cytosol] + Ubiquinone-8 [cytosol] | several | - | - | -
RAFFabc: raffinose transport via ABC system (import) | ATP [cytosol] + Water [cytosol] + Raffinose [extracellular space] -> ADP [cytosol] + proton [cytosol] + hydrogenphosphate [cytosol] + Raffinose [cytosol] | several | - | - | -
RIBFLVt2r: riboflavin transport in via proton symport reversible | proton [extracellular space] + Riboflavin [extracellular space] <-> proton [cytosol] + Riboflavin [cytosol] | several | - | SPAR81_RS05460 | -
SALCpts: salicin transport via PEP:Pyr PTS | Phosphoenolpyruvate [cytosol] + Salicin [extracellular space] -> Pyruvate [cytosol] + Salicin 6-phosphate [cytosol] | several | - | unknown genes and SPAR81_RS08765 and unknown genes | -
SBTpts: D sorbitol transport via PEPPyr PTS | Phosphoenolpyruvate [cytosol] + D-glucitol [extracellular space] -> Pyruvate [cytosol] + D-Sorbitol 6-phosphate [cytosol] | several | - | unknown genes and SPAR81_RS08765 | -
SO4t2: sulfate transport in via proton symport | proton [extracellular space] + sulfate [extracellular space] <-> proton [cytosol] + sulfate [cytosol] | several | - | - | -
SPMDabc: spermidine transport via ABC system | ATP [cytosol] + Water [cytosol] + Spermidine [extracellular space] -> ADP [cytosol] + proton [cytosol] + hydrogenphosphate [cytosol] + Spermidine [cytosol] | several | 3.6.3.31 | SPAR81_RS09535 and unknown genes and SPAR81_RS09545 and unknown gene and SPAR81_RS09530 and SPAR81_RS09540 | -
STYSabc: stachyose transport via ABC system (import) | ATP [cytosol] + Water [cytosol] + Stachyose [extracellular space] -> ADP [cytosol] + proton [cytosol] + hydrogenphosphate [cytosol] + Stachyose [cytosol] | several | - | - | -
SUCCt2r: succinate transport via proton symport | proton [extracellular space] + Succinate [extracellular space] <-> proton [cytosol] + Succinate [cytosol] | several | - | - | -
SUCpts: sucrose transport via PEP:Pyr PTS | Phosphoenolpyruvate [cytosol] + Sucrose [extracellular space] -> Pyruvate [cytosol] + Sucrose 6-phosphate [cytosol] | several | 2.7.1.69 | unknown gene and SPAR81_RS08765 and unknown genes | -
THMabc: thiamine transport via ABC system | ATP [cytosol] + Water [cytosol] + Thiamin [extracellular space] -> ADP [cytosol] + proton [cytosol] + hydrogenphosphate [cytosol] + Thiamin [cytosol] | several | - | 760822.3.2114_25.peg or 760822.3.2115_43.peg or 760822.3.2116_44.peg | -
THRt2r: L-threonine reversible transport via proton symport | proton [extracellular space] + L-threonine [extracellular space] <-> proton [cytosol] + L-threonine [cytosol] | several | - | - | -
TMAOt2r: Trimethylamine N-oxide transport via proton symport, reversible | proton [extracellular space] + Trimethylamine N-oxide [extracellular space] <-> proton [cytosol] + Trimethylamine N-oxide [cytosol] | several | - | - | -
TMAt2r: Trimethylamine transport via proton symport, reversible | proton [extracellular space] + trimethylamine [extracellular space] <-> proton [cytosol] + trimethylamine [cytosol] | several | - | - | -
TREpts: trehalose transport via PEP:Pyr PTS | Phosphoenolpyruvate [cytosol] + Trehalose [extracellular space] -> Pyruvate [cytosol] + alpha,alpha-Trehalose 6-phosphate [cytosol] | several | 2.7.1.69 | SPAR81_RS11590 and SPAR81_RS08765 and unknown gene and SPAR81_RS11590 | -
URAt2: uracil transport in via proton symport | proton [extracellular space] + uracil [extracellular space] -> proton [cytosol] + uracil [cytosol] | several | - | SPAR81_RS09270 | -
VALabc: L-valine transport via ABC system | ATP [cytosol] + Water [cytosol] + L-valine [extracellular space] -> ADP [cytosol] + proton [cytosol] + hydrogenphosphate [cytosol] + L-valine [cytosol] | several | - | 760822.3.714_22.peg or 760822.3.716_23.peg or 760822.3.717_26.peg or 760822.3.718_25.peg or 760822.3.719_24.peg | -
VALtec: L-Valine Transport via Diffusion (Extracellular to Cytosol) | L-valine [extracellular space] <-> L-valine [cytosol] | several | - | 760822.3.151_29.peg | -
VALt2: L valine transport in via proton symport | proton [extracellular space] + L-valine [extracellular space] -> proton [cytosol] + L-valine [cytosol] | several | - | SPAR81_RS06060 | -
VALt4: L-Valine Transport in via Sodium Symport | Sodium [extracellular space] + L-valine [extracellular space] -> Sodium [cytosol] + L-valine [cytosol] | several | - | 760822.3.600_27.peg | -
XANt2: xanthine transport in via proton symport | proton [extracellular space] + Xanthine [extracellular space] -> proton [cytosol] + Xanthine [cytosol] | several | - | 760822.3.1725.peg | -
XYLabc: D-xylose transport via ABC system | ATP [cytosol] + Water [cytosol] + aldehydo-D-xylose [extracellular space] -> ADP [cytosol] + proton [cytosol] + hydrogenphosphate [cytosol] + aldehydo-D-xylose [cytosol] | several | - | - | -
r1421: Free Diffusion | formaldehyde [extracellular space] <-> formaldehyde [cytosol] | several | - | - | -
r2137: Major Facilitator(MFS) TCDB:2.A.1.14.6 | Chloride [extracellular space] <-> Chloride [cytosol] | several | - | - | -
t7ACZP: 7-Aminoclonazepam transport, reversible, hypothetical reaction | 7-Aminoclonazepam [extracellular space] <-> 7-Aminoclonazepam [cytosol] | several | - | - | -
tANZP: 7-Amino Nitrozepam transport, reversible, hypothetical reaction | 7-Amino Nitrozepam [extracellular space] <-> 7-Amino Nitrozepam [cytosol] | several | - | - | -
tCAP: Chloramphenicol transport, reversible, hypothetical reaction | Chloramphenicol [extracellular space] <-> Chloramphenicol [cytosol] | several | - | - | -
tCZP: Clonazepam transport, reversible, hypothetical reaction | Clonazepam [extracellular space] <-> Clonazepam [cytosol] | several | - | - | -
tNCAP: Nitrosochloramphenicol transport, reversible, hypothetical reaction | Nitrosochloramphenicol [extracellular space] <-> Nitrosochloramphenicol [cytosol] | several | - | - | -
tNZP: Nitrazepam transport, reversible, hypothetical reaction | Nitrazepam, Benzalin, Neozepam [extracellular space] <-> Nitrazepam, Benzalin, Neozepam [cytosol] | several | - | - | -
Cuabc: Copper transport via ABC system | ATP [cytosol] + Cu2+ [extracellular space] + Water [cytosol] -> ADP [cytosol] + Cu2+ [cytosol] + proton [cytosol] + hydrogenphosphate [cytosol] | several | 3.6.3.4 | SPAR81_RS13005 or SPAR81_RS06510 | -
Cut1: Copper export via ATPase | ATP [cytosol] + Cu2+ [cytosol] + Water [cytosol] -> ADP [cytosol] + Cu2+ [extracellular space] + proton [cytosol] + hydrogenphosphate [cytosol] | several | 3.6.3, 3.6.3.4 | SPAR81_RS13005 or SPAR81_RS06510 | -
MG2abc: magnesium transport via ABC system | ATP [cytosol] + Water [cytosol] + magnesium [extracellular space] -> ADP [cytosol] + proton [cytosol] + magnesium [cytosol] + hydrogenphosphate [cytosol] | several | 3.6.3.2 | - | -
MGt5: magnesium transport in/out via permease (no H+) | magnesium [cytosol] <-> magnesium [extracellular space] | several | - | SPAR81_RS04100 or SPAR81_RS11050 | -